A KEGG organism pathway
Organism: Levilactobacillus brevis KB290 (Prokaryotes > Bacteria > Bacilli > Levilactobacillus)
Genes are placed on KEGG's reference pathway by orthology. The organism may not use every step.
Only part of this genome's gene assignments is listed here.

Reactions
- Penicillin => 6-Aminopenicillanate. Penicillin + H2O <=> Carboxylate + 6-Aminopenicillanate (R02170, EC 3.5.1.11). Catalysed by penicillin V amidase: LVISKB_2189.

The pathway described above: Penicillin and cephalosporin biosynthesis - Levilactobacillus brevis KB290
KEGG pathway lbk00311
Class: Metabolism > Biosynthesis of other secondary metabolites

Penicillins (Penams) and cephalosporins (cephems) are beta-lactam antibiotics containing 6-aminopenicillanate (6-APA) and 7-aminocephalosporanate (7-ACA) nuclei, respectively. 6-APA and 7-ACA are key intermediates for a variety of semisynthetic penicillin and cephalosporin derivatives. Penicillins are produced only by fungi, while cephalosporins (including cephamycins) are produced by fungi and bacteria. Both antibiotics are synthesized from L-2-aminoadipate, L-cysteine and L-valine through a common pathway. It starts with the condensation of these three amino acids by the non-ribosomal peptide synthetase to form the tripeptide delta-(L-2-aminoadipyl)-L-cysteinyl-D-valine (ACV). The linear ACV tripeptide is then converted to bicyclic isopenicillin N by isopenicillin N synthase, in which the beta-lactam ring is formed. Isopenicillin N is the branch point of penicillin and cephalosporin pathways.
